Glycerophospholipid metabolism in Gardnerella vaginalis
Subsystem of 2702.526 (emmamglass/bacterialvaginosis_interactions), a genome-scale metabolic model of Gardnerella vaginalis. It holds 8 reactions and 7 genes.
The model file names no subsystems; reactions are grouped by the subsystem or pathway that their identifiers have in BiGG, VMH, KEGG or MetaCyc, so a group may be only a fragment of its pathway.
Identifiers like xph:XppCFBP6546_13635 are KEGG genes, often of other species, which seem to stand in for this genome's matching genes.

- 2 Phosphatidylglycerol ⇌ Cardiolipin + Glycerol in the cytosol. cardiolipin synthase (EC 2.7.8.-), encoded by xph:XppCFBP6546_13635.
- CDP-diacylglycerol + Phosphatidylglycerol ⇌ Cardiolipin + CMP + H+ in the cytosol. Cdp-Diacylglycerol:Phosphatidylglycerol 3-Phosphatidyltransferase (EC 2.7.8.-), encoded by gva:HMPREF0424_0802.
- NAD + Glycerol-3-phosphate ⇌ NADH + H+ + Glycerone-phosphate in the cytosol. 1.1.1.8-RXN (EC 1.1.1.94), encoded by gva:HMPREF0424_1234.
- NADP + Glycerol-3-phosphate ⇌ NADPH + H+ + Glycerone-phosphate in the cytosol. Glycerol-3-Phosphate Dehydrogenase (Nad(P)+)-(Nadp) (EC 1.1.1.94), encoded by gva:HMPREF0424_1234.
- ps_BS + H+ ⇌ Phosphatidylethanolamine + CO2 in the cytosol. Phsophatidyl-L-serine carboxy-lyase (EC 4.1.1.65), encoded by tts:Ththe16_1193.
- CTP + 1,2-diacyl-sn-glycerol 3-phosphate ⇌ PPi + CDP-diacylglycerol in the cytosol. CTP:phosphatidate cytidyltransferase (EC 2.7.7.41), encoded by gva:HMPREF0424_0805.
- CDP-diacylglycerol + Glycerol-3-phosphate ⇌ Phosphatidylglycerophosphate + CMP + H+ in the cytosol. CDPdiacylglycerol:sn-glycerol-3-phosphate 3-phosphatidyltransferase (EC 2.7.8.5), encoded by gva:HMPREF0424_1023 or gva:HMPREF0424_0840.
- CTP + Glycerol-3-phosphate ⇌ PPi + CDPglycerol in the cytosol. CTP:sn-glycerol-3-phosphate cytidylyltransferase (EC 2.7.7.39), no gene assigned.